One subsystem of 1496.6009.PATRIC.KEGGprot.bhi (csbl/cdifficile_diet_interactions), a genome-scale metabolic model of an organism or community that the file does not name: 7 reactions and 18 genes.
The model file names no subsystems; reactions are grouped by the subsystem or pathway that their identifiers have in BiGG, VMH, KEGG or MetaCyc, so a group may be only a fragment of its pathway.
The model names genes by KEGG entries, such as cdf:CD630_35890. These are probably homologs, not this organism's own genes.

1. ATP:carbamate phosphotransferase, EC 2.7.2.2
   Carbamate + ATP ⇌ ADP + Carbamoylphosphate  (cytosol)
   Genes: cdf:CD630_35890 or haxi:HAALTHF_04080n or cdf:CD630_35880 or cdf:CD630_35900 or ctc:CTC_01706 or cdf:CD630_35910

2. ethylnitronate:oxygen 2-oxidoreductase (nitrite-forming), EC 1.13.12.16
   Ethylnitronate + O2 + H+ + FMNH2 ⇌ Nitrite + H2O + FMN + Acetaldehyde  (cytosol)
   Genes: pdc:CDIF630_02349 or amij:EQM06_11510

3. ammonium-hydroxide:NADP+ oxidoreductase, EC 1.7.1.4
   3 NADH + 4 H+ + Nitrite → NH4OH + H2O + 3 NAD  (cytosol)
   Genes: cad:Curi_c17840 or fva:FV113G1_06790 or cbj:H04402_01403 or ctc:CTC_02521

4. Ferredoxin--Nitrite Reductase, EC 1.7.7.1
   7 H+ + Nitrite + 6 Reducedferredoxin ⇌ 2 H2O + NH3 + 6 Oxidizedferredoxin  (cytosol)
   Genes: cdf:CD630_24310

5. reduced ferredoxin:dinitrogen oxidoreductase (ATP-hydrolysing), EC 1.18.6.1
   N2 + 16 H2O + 16 ATP + 8 Reducedferredoxin ⇌ H2 + 16 ADP + 16 Phosphate + 2 NH3 + 6 H+ + 8 Oxidizedferredoxin  (cytosol)
   Genes: mzi:HWN40_01995 or metf:CFE53_03355

6. Hydroxylamine Reductase (Nadh), EC 1.7.1.10, 1.7.99.1
   Hydroxylamine + NADH + 2 H+ → H2O + NAD + NH3  (cytosol)
   Genes: cdf:CD630_21680

7. Nitrile aminohydrolase, EC 3.5.5.1, 3.5.5.2, 3.5.5.5
   R-CN + 2 H2O ⇌ NH3 + Carboxylic acid  (cytosol)
   Genes: cdf:CD630_28420 or lrs:PX52LOC_04805

Subsystem: Nitrogen metabolism